A KEGG organism pathway
Organism: Enterococcus faecium Aus0004 (Prokaryotes > Bacteria > Bacilli > Enterococcus)
Derived from the reference map by orthology, which does not show that the pathway is active here.

[Interactions and regulation (reference wiring, genes placed by orthology)]
- EFAU004_00451 [agrC]/EFAU004_00593 [agrC] activates EFAU004_00450 [agrA] by phosphorylation.
- EFAU004_00450 [agrA] induces expression of EFAU004_00450 [agrA], EFAU004_00451 [agrC]/EFAU004_00593 [agrC] and EFAU004_00453 [agrB].
- Oxygen activates vicK.
- vicK activates EFAU004_00925 [ciaR] by phosphorylation.
- luxS is linked to R-THMF (relation type not given).
- EFAU004_00453 [agrB] is linked to EFAU004_00451 [agrC]/EFAU004_00593 [agrC] via GBAP.
- EFAU004_01275 [plcR] induces expression of EFAU004_01275 [plcR].

[Genes]
- luxS (EFAU004_00462): S-ribosylhomocysteinase LuxS [K07173; EC 4.4.1.21]
- EFAU004_00857: amino acid permease family protein [K20265]
- EFAU004_00339: amino acid permease [K20265]
- EFAU004_00403: amino acid permease [K20265]
- esp (EFAU004_02750): Enterococcal surface protein [K20276]
- EFAU004_00453: accessory regulator agrBfs protein [K07813]
- EFAU004_00451: sensor histidine kinase [K07706; EC 2.7.13.3]
- EFAU004_00593: histidine kinase [K07706; EC 2.7.13.3]
- EFAU004_00450: response regulator receiver domain protein [K07707]
- vicK (EFAU004_00924): sensory box histidine kinase VicK [K14982; EC 2.7.13.3]
- EFAU004_00925: response regulator receiver domain protein [K14983]
- EFAU004_02282: oligopeptide ABC superfamily ATP binding cassette transporter, binding protein [K15580]
- EFAU004_02280: oligopeptide ABC superfamily ATP binding cassette transporter, membrane protein [K15581]
- EFAU004_02279: oligopeptide ABC transporter, permease protein OppC family protein [K15582]
- oppD (EFAU004_02278): ABC transporter, ATP-binding protein [K15583]
- EFAU004_02277: ABC transporter, ATP-binding protein [K10823]
- EFAU004_00138: bacterial extracellular solute-binding protein, family 5 [K02035]
- EFAU004_00136: ABC transporter permease protein [K02033]
- EFAU004_00137: ABC transporter permease protein [K02034]
- EFAU004_00134: peptide ABC transporter ATP-binding protein [K02031]
- oppF (EFAU004_00135): peptide ABC transporter ATP-binding protein [K02032]
- lacD2 (EFAU004_01947): tagatose 1,6-diphosphate aldolase [K01635; EC 4.1.2.40]
- lacD1 (EFAU004_01950): tagatose 1,6-diphosphate aldolase [K01635; EC 4.1.2.40]
- EFAU004_01941: putative OxaA-like protein [K03217]
- oxaA (EFAU004_02865): putative stage III sporulation protein J [K03217]
- EFAU004_02843: FMN-binding domain protein [K20379]
- traE1 (EFAU004_p1002): regulatory protein TraE1 [K20381]
- secE (EFAU004_02458): preprotein translocase, SecE subunit [K03073]
- secG (EFAU004_02067): preprotein translocase, SecG subunit [K03075]
- secY (EFAU004_00115): preprotein translocase subunit SecY [K03076]
- yajC (EFAU004_00238): preprotein translocase, YajC subunit [K03210]
- secA (EFAU004_02040): preprotein translocase, SecA subunit [K03070; EC 7.4.2.8]
- ftsY (EFAU004_00142): signal recognition particle-docking protein FtsY [K03110]
- EFAU004_01878: signal recognition particle protein [K03106; EC 3.6.5.4]
- EFAU004_01275: helix-turn-helix protein [K20391]

This pathway is Quorum sensing - Enterococcus faecium Aus0004.
KEGG pathway efc02024
Class: Cellular Processes > Cellular community - prokaryotes
